De Novo Triacylglycerol Biosynthesis TG(20:0/18:0/i-20:0) (SMP0105494, PW106535)

Organism: Rattus norvegicus
Category: Metabolic

Summary
A triglyceride (TG, triacylglycerol, TAG, or triacylglyceride) is an ester derived from glycerol and three fatty acids. Triglycerides are the main constituents of body fat in humans and other animals, as well as vegetable fat. They are also present in the blood to enable the bidirectional transference of adipose fat and blood glucose from the liver, and are a major component of human skin oils (Wikipedia). De novo biosynthesis of triglycerides is also known as the phosphatidic acid pathway, and it is mainly associated with the liver and adipose tissue. All membrane-localized enzymes are coloured dark green in the image. First, dihydroxyacetone phosphate (or glycerone phosphate) from glycolysis is used by the cytosolic enzyme glycerol-3-phosphate dehydrogenase [NAD(+)] to synthesize sn-glycerol 3-phosphate. Second, the mitochondrial outer membrane enzyme glycerol-3-phosphate acyltransferase esterifies an acyl-group to the sn-1 position of sn-glycerol 3-phosphate to form 1-acyl-sn-glycerol 3-phosphate (lysophosphatidic acid or LPA). The next three steps are localized to the endoplasmic reticulum membrane. The enzyme 1-acyl-sn-glycerol-3-phosphate acyltransferase converts LPA into phosphatidic acid (1,2-diacyl-sn-glycerol 3-phosphate) by esterifying an acyl-group to the sn-2 position of the glycerol backbone. Next, magnesium-dependent phosphatidate phosphatase catalyzes the conversion of phosphatidic acid into diacylglycerol. Last, the enzyme diacylglycerol O-acyltransferase synthesizes triacylglycerol from diacylglycerol and a fatty acyl-CoA.

Reactions
1. NADH + Dihydroxyacetone phosphate + Hydrogen Ion => NAD + Glycerol 3-phosphate; catalyst: Glycerol-3-phosphate dehydrogenase [NAD(+)], cytoplasmic (Gpd1l)
2. Eicosanoyl-CoA + Glycerol 3-phosphate => Coenzyme A + LPA(20:0/0:0); catalyst: Glycerol-3-phosphate acyltransferase 2, mitochondrial (Gpat2)
3. Transport: LPA(20:0/0:0) [Mitochondrial Outer Membrane] => LPA(20:0/0:0) [Endoplasmic Reticulum Membrane]
4. LPA(20:0/0:0) + Stearoyl-CoA => Coenzyme A + PA(20:0/18:0); catalyst: 1-acylglycerol-3-phosphate O-acyltransferase 1
5. Water + PA(20:0/18:0) => DG(20:0/18:0/0:0) + Phosphate; catalyst: Lipin 2
6. DG(20:0/18:0/0:0) + Isoeicosanoyl-CoA => Coenzyme A + TG(20:0/18:0/i-20:0); catalyst: Diacylglycerol O-acyltransferase (Dgat1)

Linked pathways
Glycolysis via Dihydroxyacetone phosphate

Proteins
Glycerol-3-phosphate dehydrogenase [NAD(+)] (Gpd1l, D3ZAP9); Glycerol-3-phosphate acyltransferase 2, mitochondrial (Gpat2, D3ZI76); 1-acylglycerol-3-phosphate O-acyltransferase 1; Lipin 2; Diacylglycerol O-acyltransferase 1 (Dgat1, Q9ERM3)

Metabolites
Coenzyme A; DG(20:0/18:0/0:0); Dihydroxyacetone phosphate; Eicosanoyl-CoA; Glycerol 3-phosphate; Hydrogen Ion; Isoeicosanoyl-CoA; LPA(20:0/0:0); NAD; NADH; PA(20:0/18:0); Phosphate; Stearoyl-CoA; TG(20:0/18:0/i-20:0); Water